KBase model GCF_000214155.1: Cysteine and methionine metabolism
Organism: Mycobacterium sinensis
15 reactions and 15 genes.
The model file names no subsystems; reactions are grouped by the subsystem or pathway that their identifiers have in BiGG, VMH, KEGG or MetaCyc, so a group may be only a fragment of its pathway.

- Acetyl-CoA + L-Serine -> CoA + O-Acetyl-L-serine in the cytosol. acetyl-CoA:L-serine O-acetyltransferase (EC 2.3.1.30), encoded by JDM601_RS08440.
- H2S + O-Acetyl-L-serine -> Acetate + L-Cysteine in the cytosol. O3-acetyl-L-serine:hydrogen-sulfide 2-amino-2-carboxyethyltransferase (EC 2.5.1.47, 2.5.1.65), encoded by JDM601_RS08445 or JDM601_RS19780.
- H2O + L-Cysteine -> NH3 + Pyruvate + H+ + H2S in the cytosol. L-Cysteine hydrogen-sulfide-lyase (deaminating; pyruvate-forming) (EC 4.1.99.1, 4.4.1.1, 4.4.1.28), encoded by JDM601_RS05185.
- H2S + O-Succinyl-L-homoserine -> Succinate + Homocysteine in the cytosol. O4-succinyl-L-homoserine:hydrogen sulfide S-(3-amino-3-carboxypropyl)transferase (EC 2.5.1.-, 2.5.1.48), encoded by JDM601_RS01840 and JDM601_RS15990.
- S-Adenosyl-L-methionine + Homocysteine -> S-Adenosyl-homocysteine + L-Methionine + H+ in the cytosol. S-Adenosyl-L-methionine:L-homocysteine S-methyltransferase (EC 2.1.1.10), encoded by JDM601_RS07340.
- H2O + S-Adenosyl-homocysteine <-> Homocysteine + Adenosine in the cytosol. S-Adenosyl-L-homocysteine hydrolase (EC 3.3.1.1), encoded by JDM601_RS15020.
- Homocysteine + 5-Methyltetrahydropteroyltri-L-glutamate <-> L-Methionine + Tetrahydropteroyltri-L-glutamate in the cytosol. 5-Methyltetrahydropteroyltri-L-glutamate:L-homocysteine S-methyltransferase (EC 2.1.1.14), encoded by JDM601_RS05490.
- H2O + ATP + L-Methionine -> Phosphate + PPi + S-Adenosyl-L-methionine + H+ in the cytosol. ATP:L-methionine S-adenosyltransferase (EC 2.5.1.6), encoded by JDM601_RS11575.
- H2O + L-Methionine + trdox <-> L-Methionine S-oxide + trdrd in the cytosol. L-methionine:oxidized-thioredoxin S-oxidoreductase (EC 1.8.4.13, 1.8.4.14), encoded by JDM601_RS00405.
- H2S2O3 + O-Acetyl-L-homoserine + trdrd -> Acetate + H+ + Sulfite + Homocysteine + trdox in the cytosol. O-acetyl-L-homoserine acetate-lyase (L-homocysteine forming), encoded by JDM601_RS15990 and JDM601_RS01840.
- Homocysteine + 5-Methyltetrahydrofolate <-> L-Methionine + Tetrahydrofolate in the cytosol. 5-Methyltetrahydrofolate:L-homocysteine S-methyltransferase (EC 2.1.1.13), encoded by JDM601_RS08980.
- L-Glutamate + 4-methylthio 2-oxobutyrate <-> 2-Oxoglutarate + L-Methionine in the cytosol. 2-keto-4-methylthiobutyrate transamination (EC 2.6.1.5, 2.6.1.57), encoded by JDM601_RS03950.
- H2S + O-Acetyl-L-homoserine -> Acetate + Homocysteine in the cytosol. O-acetyl-L-homoserine:hydrogen sulfide S-(3-amino-3-carboxypropyl)transferase (EC 2.5.1.49, 4.2.99.10), encoded by JDM601_RS15990 and JDM601_RS01840.
- Phosphate + 5-Methylthioadenosine <-> Adenine + methylthioribose-1-phosphate in the cytosol. S-methyl-5'-thioadenosine:phosphate S-methyl-5-thio-alpha-D-ribosyl-transferase (EC 2.4.2.28), encoded by JDM601_RS02630.
- Acetyl-CoA + L-Homoserine -> CoA + O-Acetyl-L-homoserine in the cytosol. Acetyl-CoA:L-homoserine O-acetyltransferase (EC 2.3.1.31), encoded by JDM601_RS15995.

Genes: JDM601_RS08440, JDM601_RS07340, JDM601_RS08445, JDM601_RS19780, JDM601_RS02630, JDM601_RS01840, JDM601_RS15990, JDM601_RS05490, JDM601_RS05185, JDM601_RS11575, JDM601_RS00405, JDM601_RS15995, JDM601_RS03950, JDM601_RS08980, JDM601_RS15020